One subsystem of Lactobacillus rhamnosus strain Lrh2 (Tjmoutinho/Lactobacillus), a genome-scale metabolic model of Lacticaseibacillus rhamnosus: 9 reactions and 12 genes.
The model file names no subsystems; reactions are grouped by the subsystem or pathway that their identifiers have in BiGG, VMH, KEGG or MetaCyc, so a group may be only a fragment of its pathway.

1. Methylthioadenosine methylthioribohydrolase, EC 3.2.2.16, 3.2.2.9
   H2O + 5-Methylthioadenosine ⇌ Adenine + 5-Methylthio-D-ribose  (cytosol)
   Genes: 47715_._163_._peg_._2797 and 47715_._163_._peg_._2797

2. S-Adenosyl-L-homocysteine homocysteinylribohydrolase, EC 3.2.2.9
   H2O + S-Adenosyl-homocysteine ⇌ Adenine + S-Ribosylhomocysteine  (cytosol)
   Genes: 47715_._163_._peg_._2797 and 47715_._163_._peg_._2797

3. 5-Methyltetrahydropteroyltri-L-glutamate:L-homocysteine S-methyltransferase, EC 2.1.1.14
   Homocysteine + 5-Methyltetrahydropteroyltri-L-glutamate ⇌ L-Methionine + Tetrahydropteroyltri-L-glutamate  (cytosol)
   Genes: 47715_._163_._peg_._3195

4. ATP:L-methionine S-adenosyltransferase, EC 2.5.1.6
   H2O + ATP + L-Methionine → Phosphate + PPi + S-Adenosyl-L-methionine + H+  (cytosol)
   Genes: 47715_._163_._peg_._2775

5. 2-keto-4-methylthiobutyrate transamination, EC 2.6.1.5, 2.6.1.57
   L-Glutamate + 4-methylthio 2-oxobutyrate ⇌ 2-Oxoglutarate + L-Methionine  (cytosol)
   Genes: 47715_._163_._peg_._3007

6. 3-Mercaptolactate:NAD+ oxidoreductase, EC 1.1.1.27
   NAD + 3-Mercaptolactate ⇌ NADH + H+ + Mercaptopyruvate  (cytosol)
   Genes: 47715_._163_._peg_._2543 or 47715_._163_._peg_._3183 or 47715_._163_._peg_._599 or 47715_._163_._peg_._92

7. Succinyl-CoA:L-homoserine O-succinyltransferase, EC 2.3.1.46
   Succinyl-CoA + L-Homoserine → CoA + O-Succinyl-L-homoserine  (cytosol)
   Genes: 47715_._163_._peg_._1356

8. O3-acetyl-L-serine:hydrogen-sulfide 2-amino-2-carboxyethyltransferase, EC 2.5.1.47, 2.5.1.65
   H2S + O-Acetyl-L-serine → Acetate + L-Cysteine  (cytosol)
   Genes: 47715_._163_._peg_._1355

9. L-Cysteine hydrogen-sulfide-lyase (deaminating; pyruvate-forming), EC 4.1.99.1, 4.4.1.1, 4.4.1.28
   H2O + L-Cysteine → NH3 + Pyruvate + H+ + H2S  (cytosol)
   Genes: 47715_._163_._peg_._383 or 47715_._163_._peg_._2759

Genes: 47715_._163_._peg_._2797, 47715_._163_._peg_._1355, 47715_._163_._peg_._3195, 47715_._163_._peg_._383, 47715_._163_._peg_._2759, 47715_._163_._peg_._2775, 47715_._163_._peg_._2543, 47715_._163_._peg_._3183, 47715_._163_._peg_._599, 47715_._163_._peg_._92, 47715_._163_._peg_._3007, 47715_._163_._peg_._1356

Subsystem: Cysteine and methionine metabolism